One subsystem of AGORA2 Escherichia coli O104 H4 str 11 03439, a genome-scale metabolic model of Escherichia coli O104 H4 str 11 03439, version 2.01: 20 reactions and 41 genes.

1. 2-Hydroxy-3-oxoadipate glyoxylate-lyase (carboxylating)
   2-Hydroxy-3-oxoadipate + Carbon dioxide <-> 2-Oxoglutarate + glyoxylate + proton  (cytosol)
   Genes: BAE62_RS23705

2. glyoxalate carboligase, EC 4.1.1.47
   2 glyoxylate + proton -> 2-Hydroxy-3-oxopropanoate + Carbon dioxide  (cytosol)
   Genes: WP_001096878.1 or BAE62_RS12635
   MetaNetX MNXR2736

3. hydroxypyruvate isomerase, EC 5.3.1.22
   3-hydroxypyruvate <-> 2-Hydroxy-3-oxopropanoate  (cytosol)
   Genes: BAE62_RS12640 or WP_000943556.1 or BAE62_RS26115
   MetaNetX MNXR3014

4. tartronate semialdehyde reductase irreversible
   2-Hydroxy-3-oxopropanoate + proton + Nicotinamide adenine dinucleotide - reduced -> D-glycerate + Nicotinamide adenine dinucleotide  (cytosol)
   Genes: (BAE62_RS01495 or WP_001303675.1 or WP_000765839.1 or BAE62_RS12645) or (BAE62_RS12645 or WP_000765839.1 or WP_001303675.1 or BAE62_RS01495)

5. Glycerate Kinase, EC 2.7.1.165, 2.7.1.31
   ATP + D-glycerate -> D-Glycerate 2-phosphate + ADP + proton  (cytosol)
   Genes: BAE62_RS24585 or BAE62_RS16800 or WP_000789751.1
   KEGG R08572; MetaNetX MNXR100329

6. tartronate semialdehyde reductase, NADP, EC 1.1.1.60
   2-Hydroxy-3-oxopropanoate + proton + Nicotinamide adenine dinucleotide phosphate - reduced <-> D-glycerate + Nicotinamide adenine dinucleotide phosphate  (cytosol)
   Genes: (BAE62_RS01495 or WP_001303675.1 or BAE62_RS12645 or WP_000765839.1) or (WP_001303675.1 or BAE62_RS01495 or WP_000765839.1 or BAE62_RS12645)
   MetaNetX MNXR6034

7. Glyoxylate Oxidase
   glyoxylate + Water + Nicotinamide adenine dinucleotide -> 2 proton + Nicotinamide adenine dinucleotide - reduced + oxalate(2-)  (cytosol)
   Genes: WP_000115944.1 or WP_000183978.1 or WP_001075711.1 or WP_000153502.1
   MetaNetX MNXR100304

8. Glyoxylate synthase, reversible, EC 2.3.3.9
   Coenzyme A + proton + L-malate <-> Acetyl-CoA + glyoxylate + Water  (cytosol)
   Genes: 1240775.3.150_45.peg or 1240775.3.1519_44.peg
   MetaNetX MNXR3388

9. Formate Dehydrogenase, EC 1.2.1.2
   Formate + Nicotinamide adenine dinucleotide -> Carbon dioxide + Nicotinamide adenine dinucleotide - reduced  (cytosol)
   Genes: BAE62_RS15730 or (BAE62_RS15715 or BAE62_RS15720) or BAE62_RS15725 or BAE62_RS15860 or (BAE62_RS05955 or BAE62_RS05960) or BAE62_RS05945 or BAE62_RS05950 or BAE62_RS05965
   Rhea 15988; KEGG R00519; MetaNetX MNXR99475

10. Glycolaldehyde dehydrogenase, EC 1.2.1.21
   glycolaldehyde + Water + Nicotinamide adenine dinucleotide <-> glycolate + 2 proton + Nicotinamide adenine dinucleotide - reduced  (cytosol)
   Genes: BAE62_RS15420
   MetaNetX MNXR2565

11. Glycolate oxidase, EC 1.1.3.15
   glycolate + O2 -> glyoxylate + Hydrogen peroxide  (cytosol)
   Genes: WP_000026117.1 or (unknown gene and BAE62_RS00715)
   Rhea 25314; KEGG R00475; MetaNetX MNXR100338

12. Glycolate oxidase, EC 1.1.3.15
   glycolate + Ubiquinone-8 -> glyoxylate + Ubiquinol-8  (cytosol)
   Genes: BAE62_RS00710 and BAE62_RS00715 and BAE62_RS00705
   MetaNetX MNXR55600

13. Glycolate oxidase, EC 1.1.3.15
   glycolate + Menaquinone 8 -> glyoxylate + Menaquinol 8  (cytosol)
   Genes: BAE62_RS00705 and BAE62_RS00715 and BAE62_RS00710
   MetaNetX MNXR69173

14. Glycolate oxidase, EC 1.1.3.15
   2-Demethylmenaquinone 8 + glycolate -> 2-Demethylmenaquinol 8 + glyoxylate  (cytosol)
   Genes: BAE62_RS00710 and BAE62_RS00715 and BAE62_RS00705
   MetaNetX MNXR69174

15. lacaldehyde reductase (S-propane-1,2-diol forming), EC 1.1.1.77
   proton + (S)-lactaldehyde + Nicotinamide adenine dinucleotide - reduced <-> (S)-propane-1,2-diol + Nicotinamide adenine dinucleotide  (cytosol)
   Genes: (BAE62_RS26450 or WP_000013588.1) or (WP_000013588.1 or BAE62_RS26450)
   Rhea 15936; KEGG R02258; MetaNetX MNXR95714

16. Phosphoglycolate Phosphatase, EC 3.1.3.18
   2-phosphonatoglycolate(3-) + Water -> glycolate + hydrogenphosphate  (cytosol)
   Genes: BAE62_RS02735 or WP_000032688.1
   MetaNetX MNXR4193

17. (R,R)-tartrate carboxy-lyase (D-glycerate-forming), irreversible
   proton + L-tartrate -> Carbon dioxide + D-glycerate  (cytosol)
   Genes: BAE62_RS17935 and BAE62_RS17935

18. L(+)-tartrate dehydratase, EC 4.2.1.32
   L-tartrate -> Water + Oxaloacetate  (cytosol)
   Genes: BAE62_RS01160 or BAE62_RS01155
   MetaNetX MNXR8544

19. tartrate dehydrogenase, EC 1.1.1.93
   Nicotinamide adenine dinucleotide + L-tartrate <-> proton + Nicotinamide adenine dinucleotide - reduced + Oxaloglycolate  (cytosol)
   Genes: (BAE62_RS17935 and BAE62_RS17935) or BAE62_RS17935
   MetaNetX MNXR93883

20. meso-Tartaric acid:NAD+ oxidoreductase, EC 1.1.1.93
   Nicotinamide adenine dinucleotide + meso-Tartrate <-> proton + Nicotinamide adenine dinucleotide - reduced + Oxaloglycolate  (cytosol)
   Genes: (BAE62_RS17935 and BAE62_RS17935) or BAE62_RS17935
   MetaNetX MNXR7120

Subsystem: Glyoxylate and dicarboxylate metabolism